Transport, Inner Membrane in an organism or community that the file does not name
Subsystem of M6_S346.asm1 (Gibbons-Lab/2023_cdiff_venturelli), a genome-scale metabolic model of an organism or community that the file does not name. It holds 67 reactions and 33 genes.
The model file names no subsystems; reactions are grouped by the subsystem or pathway that their identifiers have in BiGG, VMH, KEGG or MetaCyc, so a group may be only a fragment of its pathway.

- 1,2-Diacyl-sn-glycerol (didodecanoyl, n-C12:0) [periplasm] -> 1,2-Diacyl-sn-glycerol (didodecanoyl, n-C12:0) [cytosol]. 1,2 diacylglycerol transport via flipping (periplasm to cytoplasm, n-C12:0), no gene assigned.
- 1,2-Diacyl-sn-glycerol (ditetradec-7-enoyl, n-C14:1) [periplasm] -> 1,2-Diacyl-sn-glycerol (ditetradec-7-enoyl, n-C14:1) [cytosol]. 1,2 diacylglycerol transport via flipping (periplasm to cytoplasm, n-C14:1), no gene assigned.
- 2-Acyl-sn-glycero-3-phosphoethanolamine (n-C12:0) [periplasm] -> 2-Acyl-sn-glycero-3-phosphoethanolamine (n-C12:0) [cytosol]. 2-Acyl-sn-glycero-3-phosphoethanolamine (n-C12:0) transporter via facilitated diffusion (periplasm), no gene assigned.
- 2-Acyl-sn-glycero-3-phosphoglycerol (n-C12:0) [periplasm] -> 2-Acyl-sn-glycero-3-phosphoglycerol (n-C12:0) [cytosol]. 2-Acyl-sn-glycero-3-phosphoglycerol (n-C12:0) transporter via facilitated diffusion (periplasm), no gene assigned.
- 2-Acyl-sn-glycero-3-phosphoglycerol (n-C14:0) [periplasm] -> 2-Acyl-sn-glycero-3-phosphoglycerol (n-C14:0) [cytosol]. 2-Acyl-sn-glycero-3-phosphoglycerol (n-C14:0) transporter via facilitated diffusion (periplasm), no gene assigned.
- 2-Acyl-sn-glycero-3-phosphoglycerol (n-C14:1) [periplasm] -> 2-Acyl-sn-glycero-3-phosphoglycerol (n-C14:1) [cytosol]. 2-Acyl-sn-glycero-3-phosphoglycerol (n-C14:1) transporter via facilitated diffusion (periplasm), no gene assigned.
- 2-Acyl-sn-glycero-3-phosphoglycerol (n-C16:0) [periplasm] -> 2-Acyl-sn-glycero-3-phosphoglycerol (n-C16:0) [cytosol]. 2-Acyl-sn-glycero-3-phosphoglycerol (n-C16:0) transporter via facilitated diffusion (periplasm), no gene assigned.
- 2-Acyl-sn-glycero-3-phosphoglycerol (n-C16:1) [periplasm] -> 2-Acyl-sn-glycero-3-phosphoglycerol (n-C16:1) [cytosol]. 2-Acyl-sn-glycero-3-phosphoglycerol (n-C16:1) transporter via facilitated diffusion (periplasm), no gene assigned.
- 2-Acyl-sn-glycero-3-phosphoglycerol (n-C18:0) [periplasm] -> 2-Acyl-sn-glycero-3-phosphoglycerol (n-C18:0) [cytosol]. 2-Acyl-sn-glycero-3-phosphoglycerol (n-C18:0) transporter via facilitated diffusion (periplasm), no gene assigned.
- 2-Acyl-sn-glycero-3-phosphoglycerol (n-C18:1) [periplasm] -> 2-Acyl-sn-glycero-3-phosphoglycerol (n-C18:1) [cytosol]. 2-Acyl-sn-glycero-3-phosphoglycerol (n-C18:1) transporter via facilitated diffusion (periplasm), no gene assigned.
- 2-Aminoethylphosphonate [periplasm] + ATP [cytosol] + H2O [cytosol] -> 2-Aminoethylphosphonate [cytosol] + ADP [cytosol] + H+ [cytosol] + Phosphate [cytosol]. AEP transport via ABC system periplasm, encoded by M6_S346_k141_25_113 and M6_S346_k141_25_114.
- D-Alanyl-D-alanine [periplasm] + ATP [cytosol] + H2O [cytosol] -> ADP [cytosol] + D-Alanyl-D-alanine [cytosol] + H+ [cytosol] + Phosphate [cytosol]. D-alanyl-D-alanine (DalaDala) transport via ABC system (periplasm), encoded by M6_S346_k141_4_19 or M6_S346_k141_59_377 or (M6_S346_k141_4_19 and M6_S346_k141_59_378) or (M6_S346_k141_59_377 and M6_S346_k141_59_379).
- L-Alanine [periplasm] + H+ [periplasm] -> L-Alanine [cytosol] + H+ [cytosol]. L-alanine transport in via proton symport (periplasm), encoded by M6_S346_k141_91_233.
- Agmatine [cytosol] + L-Arginine [periplasm] <-> Agmatine [periplasm] + L-Arginine [cytosol]. Arginine/agmatine antiport (periplasm), encoded by M6_S346_k141_95_197 or M6_S346_k141_97_322.
- L-Arginine [periplasm] + ATP [cytosol] + H2O [cytosol] -> ADP [cytosol] + L-Arginine [cytosol] + H+ [cytosol] + Phosphate [cytosol]. L-arginine transport via ABC system (periplasm) (EC 3.6.3.21), encoded by M6_S346_k141_44_89 or M6_S346_k141_94_276.
- L-Aspartate [periplasm] + ATP [cytosol] + H2O [cytosol] -> ADP [cytosol] + L-Aspartate [cytosol] + H+ [cytosol] + Phosphate [cytosol]. L-aspartate transport via ABC system (periplasm) (EC 3.6.3.21), encoded by M6_S346_k141_44_89.
- (R)-3-Hydroxybutanoate [periplasm] + H+ [periplasm] -> (R)-3-Hydroxybutanoate [cytosol] + H+ [cytosol]. Transport of (r)-3-hydroxybutanoate [extraorganism-cytosol](passive), encoded by M6_S346_k141_51_15.
- (R)-3-Hydroxybutanoate [periplasm] <-> (R)-3-Hydroxybutanoate [cytosol]. R 3 Hydroxy acid transport diffusion C40   periplasm, no gene assigned.
- Cellobiose [extracellular space] + Phosphoenolpyruvate [cytosol] -> 6-Phospho-beta-D-glucosyl-(1,4)-D-glucose [cytosol] + Pyruvate [cytosol]. Cellobiose transport via PEPPyr PTS, encoded by M6_S346_k141_18_56 or M6_S346_k141_18_65 or (M6_S346_k141_18_58 and M6_S346_k141_18_59 and M6_S346_k141_78_93).
- ATP [cytosol] + Cys Gly [periplasm] + H2O [cytosol] -> ADP [cytosol] + Cys Gly [cytosol] + H+ [cytosol] + Phosphate [cytosol]. L-Cysteinylglycine (Cys-Gly) transport via ABC system (periplasm), encoded by M6_S346_k141_4_19 or M6_S346_k141_59_377 or (M6_S346_k141_4_19 and M6_S346_k141_59_378).
- ATP [cytosol] + Choline [periplasm] + H2O [cytosol] -> ADP [cytosol] + Choline [cytosol] + H+ [cytosol] + Phosphate [cytosol]. Choline transport via ABC system (periplasm), encoded by M6_S346_k141_18_20 or M6_S346_k141_4_55.
- CO2 [periplasm] <-> CO2 [cytosol]. CO2 transporter via diffusion (periplasm), spontaneous (no gene).
- Creatine cytosol [periplasm] + H+ [periplasm] -> Creatine cytosol [cytosol] + H+ [cytosol]. Creatine transport via proton symport  reversible  periplasm, no gene assigned.
- ATP [cytosol] + L-Cysteine [periplasm] + H2O [cytosol] -> ADP [cytosol] + L-Cysteine [cytosol] + H+ [cytosol] + Phosphate [cytosol]. L-cysteine uptake via ABC system (periplasm) (EC 3.6.3.21), encoded by M6_S346_k141_91_100 or (M6_S346_k141_91_100 and M6_S346_k141_91_102).
- Carbon monoxide [periplasm] <-> Carbon monoxide [cytosol]. Co transport via diffusion (periplasm to cytosol), spontaneous (no gene).
- D-Alanine [periplasm] + ATP [cytosol] + H2O [cytosol] -> ADP [cytosol] + D-Alanine [cytosol] + H+ [cytosol] + Phosphate [cytosol]. D-alanine transport via ABC peptide transporter, no gene assigned.
- Meso-2,6-Diaminoheptanedioate [periplasm] + ATP [cytosol] + H2O [cytosol] -> Meso-2,6-Diaminoheptanedioate [cytosol] + ADP [cytosol] + H+ [cytosol] + Phosphate [cytosol]. M-diaminopimelic acid ABC transport (periplasm), encoded by M6_S346_k141_91_102.
- FAD [cytosol] -> FAD [periplasm]. FAD transporter, periplasm, encoded by M6_S346_k141_18_23.
- ATP [cytosol] + Sn-Glycero-3-phosphoethanolamine [periplasm] + H2O [cytosol] -> ADP [cytosol] + Sn-Glycero-3-phosphoethanolamine [cytosol] + H+ [cytosol] + Phosphate [cytosol]. Sn-glycerol-3-phosphoethanolamine transport via ABC system (periplasm), no gene assigned.
- ATP [cytosol] + Glycerophosphoglycerol [periplasm] + H2O [cytosol] -> ADP [cytosol] + Glycerophosphoglycerol [cytosol] + H+ [cytosol] + Phosphate [cytosol]. Sn-glycerol-3-phosphoglycerol transport via ABC system (periplasm), no gene assigned.
- ATP [cytosol] + L-Glutamate [periplasm] + H2O [cytosol] -> ADP [cytosol] + L-Glutamate [cytosol] + H+ [cytosol] + Phosphate [cytosol]. L-glutamate transport via ABC system (periplasm) (EC 3.6.3.21), encoded by M6_S346_k141_44_89.
- ATP [cytosol] + Glycine betaine [periplasm] + H2O [cytosol] -> ADP [cytosol] + Glycine betaine [cytosol] + H+ [cytosol] + Phosphate [cytosol]. Glycine betaine transport via ABC system (periplasm), encoded by M6_S346_k141_18_20 or M6_S346_k141_4_55.
- Glycine [cytosol] <-> Glycine [periplasm]. Glycine transport via facillitated diffusion, no gene assigned.
- Guanine [periplasm] + H+ [periplasm] -> Guanine [cytosol] + H+ [cytosol]. Guanine transport in via proton symport (periplasm), encoded by M6_S346_k141_59_410.
- Guanine [periplasm] <-> Guanine [cytosol]. Guanine transport via diffusion (periplasm), no gene assigned.
- H2O [periplasm] <-> H2O [cytosol]. H2O transport via diffusion (periplasm), spontaneous (no gene).
- H+ [periplasm] + Hypoxanthine [periplasm] -> H+ [cytosol] + Hypoxanthine [cytosol]. Hypoxanthine transport in via proton symport (periplasm), encoded by M6_S346_k141_59_410.
- ATP [cytosol] + H2O [cytosol] + L-Leucine [periplasm] -> ADP [cytosol] + H+ [cytosol] + L-Leucine [cytosol] + Phosphate [cytosol]. L-leucine transport via ABC system (periplasm), encoded by M6_S346_k141_44_89.
- H+ [periplasm] + L-Leucine [periplasm] -> H+ [cytosol] + L-Leucine [cytosol]. L-leucine reversible transport via proton symport (periplasm), encoded by M6_S346_k141_59_408 or M6_S346_k141_97_245.
- 2 H+ [periplasm] + L-Malate [periplasm] -> 2 H+ [cytosol] + L-Malate [cytosol]. Malate transport via proton symport (2 H) (periplasm), encoded by M6_S346_k141_91_96.
- 2(alpha-D-Mannosyl)-D-glycerate [periplasm] + Phosphoenolpyruvate [cytosol] -> 2(alpha-D-Mannosyl-6-phosphate)-D-glycerate [cytosol] + Pyruvate [cytosol]. 2-O-alpha-mannosyl-D-glycerate transport via PEP:Pyr PTS (periplasm), encoded by M6_S346_k141_95_191.
- ATP [cytosol] + H2O [cytosol] + L-Methionine [periplasm] -> ADP [cytosol] + H+ [cytosol] + L-Methionine [cytosol] + Phosphate [cytosol]. L-methionine transport via ABC system (periplasm), encoded by M6_S346_k141_44_89 or M6_S346_k141_81_88 or M6_S346_k141_83_20.
- H+ [periplasm] + Potassium [periplasm] + Nickel [cytosol] -> H+ [cytosol] + Potassium [cytosol] + Nickel [periplasm]. Nickel transport out via antiport (periplasm), encoded by M6_S346_k141_59_106.
- ATP [cytosol] + H2O [cytosol] + 1,2-didodecanoyl-sn-glycerol 3-phosphate [cytosol] -> ADP [cytosol] + H+ [cytosol] + 1,2-didodecanoyl-sn-glycerol 3-phosphate [periplasm] + Phosphate [cytosol]. Phosphatidate transport via ABC system (n-C12:0, periplasm), encoded by M6_S346_k141_97_402.
- ATP [cytosol] + H2O [cytosol] + 1,2-ditetradec-7-enoyl-sn-glycerol 3-phosphate [cytosol] -> ADP [cytosol] + H+ [cytosol] + 1,2-ditetradec-7-enoyl-sn-glycerol 3-phosphate [periplasm] + Phosphate [cytosol]. Phosphatidate transport via ABC system (n-C14:1, periplasm), encoded by M6_S346_k141_97_402.
- ATP [cytosol] + H2O [cytosol] + Phosphatidylethanolamine (didodecanoyl, n-C12:0) [cytosol] -> ADP [cytosol] + H+ [cytosol] + Phosphatidylethanolamine (didodecanoyl, n-C12:0) [periplasm] + Phosphate [cytosol]. Phosphatidylethanolamine transport via ABC system (n-C12:0, periplasm), encoded by M6_S346_k141_97_402.
- ATP [cytosol] + H2O [cytosol] + Phosphatidylglycerol (didodecanoyl, n-C12:0) [cytosol] -> ADP [cytosol] + H+ [cytosol] + Phosphatidylglycerol (didodecanoyl, n-C12:0) [periplasm] + Phosphate [cytosol]. Phosphatidylglycerol transport via ABC system (n-C12:0, periplasm), encoded by M6_S346_k141_97_402.
- ATP [cytosol] + H2O [cytosol] + Phosphatidylglycerol (ditetradecanoyl, n-C14:0) [cytosol] -> ADP [cytosol] + H+ [cytosol] + Phosphatidylglycerol (ditetradecanoyl, n-C14:0) [periplasm] + Phosphate [cytosol]. Phosphatidylglycerol transport via ABC system (n-C14:0, periplasm), encoded by M6_S346_k141_97_402.
- ATP [cytosol] + H2O [cytosol] + Phosphatidylglycerol (ditetradec-7-enoyl, n-C14:1) [cytosol] -> ADP [cytosol] + H+ [cytosol] + Phosphatidylglycerol (ditetradec-7-enoyl, n-C14:1) [periplasm] + Phosphate [cytosol]. Phosphatidylglycerol transport via ABC system (n-C14:1, periplasm), encoded by M6_S346_k141_97_402.
- ATP [cytosol] + H2O [cytosol] + Phosphatidylglycerol (dihexadecanoyl, n-C16:0) [cytosol] -> ADP [cytosol] + H+ [cytosol] + Phosphatidylglycerol (dihexadecanoyl, n-C16:0) [periplasm] + Phosphate [cytosol]. Phosphatidylglycerol transport via ABC system (n-C16:0, periplasm), encoded by M6_S346_k141_97_402.
- ATP [cytosol] + H2O [cytosol] + Phosphatidylglycerol (dihexadec-9-enoyl, n-C16:1) [cytosol] -> ADP [cytosol] + H+ [cytosol] + Phosphatidylglycerol (dihexadec-9-enoyl, n-C16:1) [periplasm] + Phosphate [cytosol]. Phosphatidylglycerol transport via ABC system (n-C16:1, periplasm), encoded by M6_S346_k141_97_402.
- ATP [cytosol] + H2O [cytosol] + Phosphatidylglycerol (dioctadecanoyl, n-C18:0) [cytosol] -> ADP [cytosol] + H+ [cytosol] + Phosphatidylglycerol (dioctadecanoyl, n-C18:0) [periplasm] + Phosphate [cytosol]. Phosphatidylglycerol transport via ABC system (n-C18:0, periplasm), encoded by M6_S346_k141_97_402.
- ATP [cytosol] + H2O [cytosol] + Phosphatidylglycerol (dioctadec-11-enoyl, n-C18:1) [cytosol] -> ADP [cytosol] + H+ [cytosol] + Phosphatidylglycerol (dioctadec-11-enoyl, n-C18:1) [periplasm] + Phosphate [cytosol]. Phosphatidylglycerol transport via ABC system (n-C18:1, periplasm), encoded by M6_S346_k141_97_402.
- 3 Sodium [periplasm] + Phosphate [periplasm] -> 3 Sodium [cytosol] + Phosphate [cytosol]. Phosphate transport in via three Na+ symporter (periplasm), no gene assigned.
- ATP [cytosol] + H2O [cytosol] + Putrescine [periplasm] -> ADP [cytosol] + H+ [cytosol] + Phosphate [cytosol] + Putrescine [cytosol]. Putrescine transport via ABC system (periplasm) (EC 3.6.3.31), encoded by M6_S346_k141_7_111.
- 3 hydroxydecanoic acid [periplasm] <-> 3 hydroxydecanoic acid [cytosol]. R 3 Hydroxy acid transport diffusion C100   periplasm, no gene assigned.
- 3 Hydroxy 4Z decenic acid [periplasm] <-> 3 Hydroxy 4Z decenic acid [cytosol]. R 3 Hydroxy acid transport diffusion C101   periplasm, no gene assigned.
- ATP [cytosol] + H2O [cytosol] + Sulfite [periplasm] -> ADP [cytosol] + H+ [cytosol] + Phosphate [cytosol] + Sulfite [cytosol]. Sulfite transport via ABC system (periplasm), encoded by M6_S346_k141_18_20 or M6_S346_k141_97_439.
- 2 H+ [periplasm] + Succinate [periplasm] -> 2 H+ [cytosol] + Succinate [cytosol]. Succinate transport via proton symport (2 H) (periplasm), encoded by M6_S346_k141_91_96.
- ATP [cytosol] + Chromate [periplasm] + H2O [cytosol] -> ADP [cytosol] + Chromate [cytosol] + H+ [cytosol] + Phosphate [cytosol]. Chromate transport via ABC system (periplasm), encoded by M6_S346_k141_18_20 or M6_S346_k141_97_439.
- Chromate [cytosol] + H+ [periplasm] -> Chromate [periplasm] + H+ [cytosol]. Chromate transport out via proton antiport (cytoplasm to periplasm), no gene assigned.
- ATP [cytosol] + Reduced glutathione [cytosol] + H2O [cytosol] -> ADP [cytosol] + Reduced glutathione [periplasm] + H+ [cytosol] + Phosphate [cytosol]. Glutathione export via ABC system (cytoplasm to periplasm), no gene assigned.
- ATP [cytosol] + Reduced glutathione [periplasm] + H2O [cytosol] -> ADP [cytosol] + Reduced glutathione [cytosol] + H+ [cytosol] + Phosphate [cytosol]. Reduced glutathione via ABC system (periplasm), encoded by M6_S346_k141_59_378 or (M6_S346_k141_4_19 and M6_S346_k141_59_378).
- ATP [cytosol] + H2O [cytosol] + L-Isoleucine [periplasm] -> ADP [cytosol] + H+ [cytosol] + L-Isoleucine [cytosol] + Phosphate [cytosol]. L-isoleucine transport via ABC system (periplasm), encoded by M6_S346_k141_44_89.
- H+ [periplasm] + L-Isoleucine [cytosol] -> H+ [cytosol] + L-Isoleucine [periplasm]. L-isoleucine transport out via proton antiport (periplasm), no gene assigned.
- ATP [cytosol] + H2O [cytosol] + L-Valine [periplasm] -> ADP [cytosol] + H+ [cytosol] + Phosphate [cytosol] + L-Valine [cytosol]. L-valine transport via ABC system (periplasm), encoded by M6_S346_k141_44_89.
- H+ [periplasm] + L-Valine [cytosol] -> H+ [cytosol] + L-Valine [periplasm]. L-valine transport out via proton antiport (periplasm), no gene assigned.